Propanoate metabolism in an organism or community that the file does not name
Subsystem of pstv7 (gregmedlock/psy_recon), a genome-scale metabolic model of an organism or community that the file does not name. It holds 3 reactions and 4 genes.

1. methylmalonate-semialdehyde dehydrogenase (malonic semialdehyde), EC 1.2.1.18, 1.2.1.27
   NAD + CoA + 3-Oxopropanoate <=> NADH + CO2 + Acetyl-CoA  (cytosol)
   Genes: PSPTO_0775 or PSPTO_0782

2. Propanoate:CoA ligase (AMP-forming), EC 6.2.1.1, 6.2.1.17
   Propionyladenylate + PPi => Propionate + H+ + ATP  (cytosol)
   Genes: PSPTO_1825 Closed in the default model.

3. acetyl-CoA:phosphate acetyltransferase, EC 2.3.1.8
   H+ + Phosphate + Propionyl-CoA => Propionyl phosphate + CoA  (cytosol)
   Genes: PSPTO_1169 Closed in the default model.